Zeatin biosynthesis in Pantoea ananatis LMG 5342
Subsystem of Path2Models BMID000000140822, a genome-scale metabolic model of Pantoea ananatis LMG 5342. It holds 1 reaction and 1 gene.
The model assigns no subsystems; reactions are grouped by the KEGG pathway of their KEGG reaction, so a group may be only a fragment of its pathway. Arrows are two-way because the pipeline did not curate directions.

- Dimethylallyl diphosphate + polynucleotide ⇌ diphosphate(3-) + tRNA containing 6-isopentenyladenosine in the intracellular. delta2-isopentenyl-diphosphate:tRNA isopentenyltransferase (EC 2.5.1.75, 2.5.1.8), encoded by PANA5342_0507.